Imatm1 (ssbio/Alveolar-Macrophage): Pentose phosphate pathway
Organism: Homo sapiens
16 reactions and 17 genes.

1. D-ribose-5-phosphate aldose-ketose-isomerase (MAR04351), EC 5.3.1.6
   ribose-5-phosphate <=> ribulose-5-phosphate  (endoplasmic reticulum)
   Genes: RPIA
   Evidence: PMID 14690456, 14988808, 15234337, 2843500

2. D-Ribose 1,5-phosphomutase (MAR04354), EC 5.4.2.2, 5.4.2.7
   ribose-1-phosphate <=> ribose-5-phosphate  (cytosol)
   Genes: PGM2
   Evidence: PMID 14953458, 3023765, 5769188, 8050998

3. ATP:D-ribose-5-phosphate diphosphotransferase (MAR04052), EC 2.7.6.1
   ATP + ribose-5-phosphate => AMP + H+ + PRPP  (cytosol)
   Genes: PRPS2 or PRPS1 or PRPS1L1
   Evidence: PMID 11101685, 7572345

4. ATP:D-ribose 5-phosphotransferase (MAR04350), EC 2.7.1.15
   ADP + H+ + ribose-5-phosphate <=> ATP + ribose  (cytosol)
   Genes: RBKS
   Evidence: PMID 13295274, 17618002

5. D-ribose-5-phosphate aldose-ketose-isomerase (MAR04352), EC 5.3.1.6
   ribose-5-phosphate <=> ribulose-5-phosphate  (cytosol)
   Genes: RPIA
   Evidence: PMID 14690456, 14988808, 15234337, 2843500

6. D-Ribulose-5-phosphate 3-epimerase (MAR04477), EC 5.1.3.1
   D-xylulose-5-phosphate <=> ribulose-5-phosphate  (cytosol)
   Genes: RPE or RPEL1
   Evidence: PMID 15234337, 234468, 2843500

7. sedoheptulose-7-phosphate:D-glyceraldehyde-3-phosphate glycolaldehyde transferase (MAR04501), EC 2.2.1.1
   D-xylulose-5-phosphate + ribose-5-phosphate <=> D-glyceraldehyde 3-phosphate + sedoheptulose-7-phosphate  (cytosol)
   Genes: TKTL1 or TKTL2 or TKT
   Evidence: PMID 13385248, 2495942

8. 2-deoxy-D-ribose-5-phosphate acetaldehyde-lyase (D-glyceraldehyde-3-phosphate-forming) (MAR04398), EC 4.1.2.4
   2-deoxy-D-ribose-5-phosphate <=> acetaldehyde + D-glyceraldehyde 3-phosphate  (cytosol)
   Genes: DERA
   Evidence: PMID 4989681, 9226884

9. D-Fructose 6-phosphate:D-glyceraldehyde-3-phosphate glycolaldehyde transferase (MAR04404), EC 2.2.1.1
   D-xylulose-5-phosphate + erythrose-4-phosphate <=> fructose-6-phosphate + D-glyceraldehyde 3-phosphate  (cytosol)
   Genes: TKTL1 or TKTL2 or TKT
   Evidence: PMID 234468, 2495942, 2843500, 3089282, 5141430, 7115375, 7154948, 9924800

10. sedoheptulose-7-phosphate:D-glyceraldehyde-3-phosphate glyceronetransferase (MAR04565), EC 2.2.1.2
   D-glyceraldehyde 3-phosphate + sedoheptulose-7-phosphate <=> erythrose-4-phosphate + fructose-6-phosphate  (cytosol)
   Genes: TALDO1
   Evidence: PMID 8549825

11. ATP:D-gluconate 6-phosphotransferase (MAR04476), EC 2.3.1.57
   6-phospho-D-gluconate + ADP + H+ <=> ATP + D-gluconic acid  (cytosol)
   Genes: IDNK
   Evidence: PMID 10978316

12. 2-deoxy-D-ribose 1-phosphate 1,5-phosphomutase (MAR04710), EC 5.4.2.7
   2-deoxy-D-ribose-1-phosphate <=> 2-deoxy-D-ribose-5-phosphate  (cytosol)
   Genes: PGM2
   Evidence: PMID 3023765

13. L-Arabinitol 4-Dehydrogenase (MAR09992), EC 3.1.1.4
   NAD+ + D-Arabitol <=> H+ + L-xylulose + NADH  (cytosol)
   Evidence: PMID 16435225

14. D-glucose-6-phosphate:NADP+ 1-oxidoreductase (MAR04304), EC 1.1.1.49
   glucose-6-phosphate + NADP+ => glucono-1,5-lactone-6-phosphate + H+ + NADPH  (endoplasmic reticulum)
   Genes: G6PD
   Evidence: PMID 15774558, 16756494, 2753047, 4169027

15. 6-Phospho-D-glucono-1,5-lactone lactonohydrolase (MAR04623), EC 3.1.1.31
   glucono-1,5-lactone-6-phosphate + H2O => 6-phospho-D-gluconate + H+  (endoplasmic reticulum)
   Genes: H6PD
   Evidence: PMID 3858849, 3932573, 6852020, 971315

16. D-glucose-6-phosphate:NAD+ 1-oxidoreductase (MAR08653), EC 3.1.1.31
   glucono-1,5-lactone-6-phosphate + H+ + NADH <=> glucose-6-phosphate + NAD+  (endoplasmic reticulum)
   Genes: H6PD or PGLS

Genes: PRPS2, PRPS1, PRPS1L1, G6PD, RBKS, RPIA, PGM2, DERA, TKTL1, TKTL2, TKT, IDNK, RPE, RPEL1, TALDO1, H6PD, PGLS